Path2Models BMID000000140965: Galactose metabolism
Organism: Verrucosispora maris (strain AB-18-032)
29 reactions and 27 genes.
The model assigns no subsystems; reactions are grouped by the KEGG pathway of their KEGG reaction, so a group may be only a fragment of its pathway. Arrows are two-way because the pipeline did not curate directions.

1. alpha-D-Glucose 1-phosphate 1,6-phosphomutase, EC 5.4.2.10, 5.4.2.2, 5.4.2.5, 5.4.2.6, 5.4.2.8
   alpha-D-glucose 6-phosphate(2-) ⇌ alpha-D-glucose 1-phosphate(2-)  (intracellular)
   Genes: VAB18032_13950 or MetaCyc_GI1P_854_MONOMER or MetaCyc_GI1P_1903_MONOMER

2. UTP:alpha-D-glucose-1-phosphate uridylyltransferase, EC 2.7.7.9
   H(+) + diphosphate(3-) + UDP-D-glucose(2-) ⇌ H(+) + UTP (3-) + alpha-D-glucose 1-phosphate(2-)  (intracellular)
   Genes: VAB18032_08275

3. UDP-glucose:alpha-D-galactose-1-phosphate uridylyltransferase, EC 2.7.7.12
   alpha-D-galactose 1-phosphate(2-) + UDP-D-glucose(2-) ⇌ alpha-D-glucose 1-phosphate(2-) + UDP-alpha-D-galactose  (intracellular)
   Genes: VAB18032_00460 or MetaCyc_GI1P_5196_MONOMER

4. UDP-glucose 4-epimerase, EC 5.1.3.2
   UDP-D-glucose(2-) ⇌ UDP-alpha-D-galactose  (intracellular)
   Genes: VAB18032_01810 or VAB18032_08545 or VAB18032_24810 or MetaCyc_GI1P_813_MONOMER

5. UTP:alpha-D-galactose-1-phosphate uridylyltransferase, EC 2.7.7.10
   H(+) + diphosphate(3-) + UDP-alpha-D-galactose ⇌ H(+) + UTP (3-) + alpha-D-galactose 1-phosphate(2-)  (intracellular)
   Genes: VAB18032_00460 or MetaCyc_GI1P_5196_MONOMER

6. ATP:D-galactose 1-phosphotransferase, EC 2.7.1.6
   H(+) + alpha-D-galactose 1-phosphate(2-) + ADP ⇌ ATP + D-galactopyranose  (intracellular)
   Genes: VAB18032_08540

7. R03634, EC 3.2.1.22
   raffinose + D-galactopyranose ⇌ stachyose + H2O  (intracellular)
   Genes: VAB18032_19530

8. Stachyose fructohydrolase, EC 3.2.1.26
   stachyose + H2O ⇌ beta-D-fructofuranose + manninotriose  (intracellular)
   Genes: VAB18032_19415

9. R05549, EC 3.2.1.22
   melibiose + D-galactopyranose ⇌ manninotriose + H2O  (intracellular)
   Genes: VAB18032_19530

10. sucrose glucohydrolase, EC 3.2.1.10, 3.2.1.20, 3.2.1.26, 3.2.1.48
   sucrose + H2O ⇌ beta-D-fructofuranose + D-glucopyranose  (intracellular)
   Genes: VAB18032_08575 or VAB18032_29276

11. Raffinose fructohydrolase, EC 3.2.1.26
   H2O + raffinose ⇌ melibiose + beta-D-fructofuranose  (intracellular)
   Genes: VAB18032_19415

12. melibiose galactohydrolase, EC 3.2.1.20, 3.2.1.22
   melibiose + H2O ⇌ D-glucopyranose + D-galactopyranose  (intracellular)
   Genes: VAB18032_19530

13. Raffinose galactohydrolase, EC 3.2.1.22
   H2O + raffinose ⇌ sucrose + D-galactopyranose  (intracellular)
   Genes: VAB18032_19530

14. Galactosylglycerol galactohydrolase, EC 3.2.1.22
   H2O + 3-beta-D-galactosyl-sn-glycerol ⇌ alditol + D-galactopyranose  (intracellular)
   Genes: VAB18032_19530

15. Epimelibiose galactohydrolase, EC 3.2.1.22
   H2O + Epimelibiose ⇌ D-mannopyranose + D-galactopyranose  (intracellular)
   Genes: VAB18032_19530

16. Melibiitol galactohydrolase, EC 3.2.1.22
   H2O + 1-O-β-D-glucopyranosyl-D-mannitol ⇌ D-glucitol + D-galactopyranose  (intracellular)
   Genes: VAB18032_19530

17. 3-O-alpha-D-Galactosyl-1D-myo-inositol galactohydrolase, EC 3.2.1.22
   H2O + alpha-D-galactosyl-(1->3)-1D-myo-inositol ⇌ myo-inositol + D-galactopyranose  (intracellular)
   Genes: VAB18032_19530

18. Galactan galactohydrolase, EC 3.2.1.23
   H2O + galactan ⇌ galactan + D-galactopyranose  (intracellular)
   Genes: VAB18032_20450

19. UTP:D-Tagatose 6-phosphate 1-phosphotransferase, EC 2.7.1.11
   2 H(+) + D-tagatose 1,6-bisphosphate + UDP ⇌ UTP (3-) + D-tagatofuranose 6-phosphate(2-)  (intracellular)
   Genes: VAB18032_27046

20. ATP:D-tagatose-6-phosphate 1-phosphotransferase, EC 2.7.1.11, 2.7.1.144, 2.7.1.145, 2.7.1.56
   H(+) + D-tagatose 1,6-bisphosphate + ADP ⇌ ATP + D-tagatofuranose 6-phosphate(2-)  (intracellular)
   Genes: VAB18032_27046

21. CTP:D-Tagatose 6-phosphate 1-phosphotransferase, EC 2.7.1.11
   2 H(+) + D-tagatose 1,6-bisphosphate + CDP ⇌ CTP(3-) + D-tagatofuranose 6-phosphate(2-)  (intracellular)
   Genes: VAB18032_27046

22. ITP:D-Tagatose 6-phosphate 1-phosphotransferase, EC 2.7.1.11
   2 H(+) + D-tagatose 1,6-bisphosphate + IDP ⇌ ITP(3-) + D-tagatofuranose 6-phosphate(2-)  (intracellular)
   Genes: VAB18032_27046

23. UDP-D-galactopyranose furanomutase, EC 5.4.99.9
   UDP-alpha-D-galactose ⇌ UDP-alpha-D-galactofuranose  (intracellular)

24. ATP:alpha-D-glucose 6-phosphotransferase, EC 2.7.1.1, 2.7.1.2
   H(+) + alpha-D-glucose 6-phosphate(2-) + ADP ⇌ ATP + alpha-D-glucose  (intracellular)
   Genes: VAB18032_02395 or VAB18032_09135 or VAB18032_27106 or VAB18032_01715

25. alpha-D-Glucose 6-phosphate phosphohydrolase, EC 3.1.3.9
   H2O + alpha-D-glucose 6-phosphate(2-) ⇌ phosphate + alpha-D-glucose  (intracellular)
   Genes: VAB18032_01715 or VAB18032_02395 or VAB18032_09135 or VAB18032_27106

26. D-Galactonate hydro-lyase, EC 4.2.1.6
   D-galactonate ⇌ 2-dehydro-3-deoxy-D-galactonate + H2O  (intracellular)
   Genes: VAB18032_18235 or VAB18032_21195 or MetaCyc_GI1P_2754_MONOMER or MetaCyc_GI1P_3344_MONOMER

27. ATP:2-dehydro-3-deoxy-galactonokinase, EC 2.7.1.58
   H(+) + ADP + 6-phosphonato-2-dehydro-3-deoxy-D-galactate(3-) ⇌ 2-dehydro-3-deoxy-D-galactonate + ATP  (intracellular)

28. N-acetyl-D-galactosamine 6-phosphate amidohydrolase, EC 3.5.1.25
   H2O + N-acetyl-D-galactosamine 6-phosphate ⇌ acetate + D-galactosamine 6-phosphate  (intracellular)
   Genes: MetaCyc_GI1P_5588_MONOMER

29. 2-dehydro-3-deoxy-D-galactonate-6-phosphate D-glyceraldehyde-3-phosphate-lyase (pyruvate-forming), EC 4.1.2.21
   pyruvate + D-glyceraldehyde 3-phosphate ⇌ 6-phosphonato-2-dehydro-3-deoxy-D-galactate(3-)  (intracellular)
   Genes: MetaCyc_GI1P_3343_MONOMER